A KEGG organism pathway
Organism: Lemur catta (Ring-tailed lemur) (Eukaryotes > Animals > Mammals > Primates)
Genes are placed on KEGG's reference pathway by orthology. The organism may not use every step.

[Reactions]
epsilon-Caprolactone => 6-Hydroxyhexanoic acid. epsilon-Caprolactone + H2O <=> 6-Hydroxyhexanoic acid (R03751, EC 3.1.1.17). Catalysed by gluconolactonase: RGN (123628650), 123634911.
6-Hydroxyhexanoic acid => Adipate semialdehyde. 6-Hydroxyhexanoic acid + NADP+ <=> Adipate semialdehyde + NADPH + H+ (R05231, EC 1.1.1.2). Catalysed by alcohol dehydrogenase (NADP+): AKR1A1 (123634201).
1-Hydroxymethylnaphthalene => 1-Naphthaldehyde. 1-Hydroxymethylnaphthalene + NAD+ <=> 1-Naphthaldehyde + NADH + H+ (R06917, EC 1.1.1.1). Catalysed by S-(hydroxymethyl)glutathione dehydrogenase / alcohol dehydrogenase: ADH5 (123627341).
(2-Naphthyl)methanol => 2-Naphthaldehyde. (2-Naphthyl)methanol + NAD+ <=> 2-Naphthaldehyde + NADH + H+ (R06927, EC 1.1.1.1). Catalysed by S-(hydroxymethyl)glutathione dehydrogenase / alcohol dehydrogenase: ADH5.

The pathway described above: Degradation of aromatic compounds - Lemur catta (Ring-tailed lemur)
KEGG pathway lcat01220
Class: Pathway map
